AGORA 1.03 Eggerthella sp. YY7918: Purine synthesis
Organism: Eggerthella sp. YY7918
11 reactions and 10 genes.

1. adenylsuccinate lyase, EC 4.3.2.2
   N6-(1,2-Dicarboxyethyl)-AMP ⇌ AMP + Fumarate  (cytosol)
   Genes: 502558.6.peg.336

2. adenylosuccinate lyase, EC 4.3.2.2
   (S)-2-[5-Amino-1-(5-phospho-D-ribosyl)imidazole-4-carboxamido]succinate ⇌ 5-Amino-1-(5-Phospho-D-ribosyl)imidazole-4-carboxamide + Fumarate  (cytosol)
   Genes: 502558.6.peg.336

3. Phosphoribosylaminoimidazolecarboxamide Formyltransferase, EC 2.1.2.3
   10-Formyltetrahydrofolate + 5-Amino-1-(5-Phospho-D-ribosyl)imidazole-4-carboxamide ⇌ 5-Formamido-1-(5-phospho-D-ribosyl)imidazole-4-carboxamide + 5,6,7,8-Tetrahydrofolate  (cytosol)
   Genes: 502558.6.peg.696

4. IMP Cyclohydrolase, EC 2.1.2.3, 3.5.4.10
   Water + IMP ⇌ 5-Formamido-1-(5-phospho-D-ribosyl)imidazole-4-carboxamide  (cytosol)
   Genes: 502558.6.peg.696

5. Glutamine Phosphoribosyldiphosphate Amidotransferase, EC 2.4.2.14
   L-glutamine + Water + 5-Phospho-alpha-D-ribose 1-diphosphate → L-glutamate(1-) + Diphosphate + 5-Phospho-beta-D-ribosylamine  (cytosol)
   Genes: 502558.6.peg.1909 or 502558.6.peg.503

6. phosphoribosylglycinamide synthetase
   ATP + Glycine + 5-Phospho-beta-D-ribosylamine → ADP + N1-(5-Phospho-D-ribosyl)glycinamide + proton + hydrogenphosphate  (cytosol)
   Genes: 502558.6.peg.93

7. phosphoribosylglycinamide formyltransferase, irreversible
   10-Formyltetrahydrofolate + N1-(5-Phospho-D-ribosyl)glycinamide → N2-Formyl-N1-(5-phospho-D-ribosyl)glycinamide + proton + 5,6,7,8-Tetrahydrofolate  (cytosol)
   Genes: 502558.6.peg.693

8. Phosphoribosylformylglycinamidine Synthase, EC 6.3.5.3
   ATP + N2-Formyl-N1-(5-phospho-D-ribosyl)glycinamide + L-glutamine + Water → ADP + 2-(Formamido)-N1-(5-phospho-D-ribosyl)acetamidine + L-glutamate(1-) + proton + hydrogenphosphate  (cytosol)
   Genes: 502558.6.peg.348

9. phosphoribosylaminoimidazole synthase, EC 6.3.3.1
   ATP + 2-(Formamido)-N1-(5-phospho-D-ribosyl)acetamidine → ADP + 5-amino-1-(5-phospho-D-ribosyl)imidazole + 2 proton + hydrogenphosphate  (cytosol)
   Genes: 502558.6.peg.692

10. Phosphoribosylaminoimidazole carboxylase
   5-amino-1-(5-phospho-D-ribosyl)imidazole + ATP + Bicarbonate → 5-amino-1-(5-phospho-D-ribosyl)imidazole-4-carboxylate + ADP + proton + hydrogenphosphate  (cytosol)
   Genes: 502558.6.peg.112

11. phosphoribosylaminoimidazolesuccinocarboxamide synthase, EC 6.3.2.6
   5-amino-1-(5-phospho-D-ribosyl)imidazole-4-carboxylate + L-aspartate(1-) + ATP → (S)-2-[5-Amino-1-(5-phospho-D-ribosyl)imidazole-4-carboxamido]succinate + ADP + proton + hydrogenphosphate  (cytosol)
   Genes: 502558.6.peg.346

Genes: 502558.6.peg.336, 502558.6.peg.696, 502558.6.peg.112, 502558.6.peg.693, 502558.6.peg.1909, 502558.6.peg.503, 502558.6.peg.93, 502558.6.peg.692, 502558.6.peg.346, 502558.6.peg.348